output_pathwaytools_LF82 (PaulineGHG/aucomana): thiamine formation from pyrithiamine and oxythiamine (yeast)
Organism: an organism or community that the file does not name
3 reactions and 3 genes.

1. Phosphomethylpyrimidine kinase (PYRIMSYN3-RXN)
   4-amino-2-methyl-5-(phosphooxymethyl)pyrimidine + ATP -> 4-amino-2-methyl-5-(diphosphooxymethyl)pyrimidine + ADP  (cytosol)
   Genes: LF82_2247

2. Thiamine-phosphate pyrophosphorylase (THI-P-SYN-RXN)
   4-methyl-5-(2-phosphooxyethyl)thiazole + 4-amino-2-methyl-5-(diphosphooxymethyl)pyrimidine + H+ -> thiamine phosphate + diphosphate  (cytosol)
   Genes: LF82_2248

3. hydroxyethylthiazole kinase (THIAZOLSYN3-RXN)
   ATP + 5-(2-hydroxyethyl)-4-methylthiazole -> H+ + ADP + 4-methyl-5-(2-phosphooxyethyl)thiazole  (cytosol)
   Genes: LF82_2255

Genes: LF82_2247, LF82_2248, LF82_2255